One subsystem of EMBL GEMs Megasphaera paucivorans DSM 16981, a genome-scale metabolic model of Megasphaera paucivorans DSM 16981: 9 reactions and 17 genes.
The model file names no subsystems; reactions are grouped by the subsystem or pathway that their identifiers have in BiGG, VMH, KEGG or MetaCyc, so a group may be only a fragment of its pathway.

1. D-serine dehydrogenase
   NADP+ + D-Serine <-> 2-Aminomalonate semialdehyde + H+ + NADPH  (cytosol)
   Genes: WP_091650313.1

2. L-serine dehydrogenase, EC 1.1.1.276
   NADP+ + L-Serine <-> 2-Aminomalonate semialdehyde + H+ + NADPH  (cytosol)
   Genes: WP_091647920.1 or WP_091650313.1

3. Glycine C-acetyltransferase, EC 2.3.1.37
   Acetyl-CoA + Glycine <-> L-2-Amino-3-oxobutanoate + CoA  (cytosol)
   Genes: WP_091647737.1

4. Glycerate kinase, EC 2.7.1.31
   ATP + (R)-Glycerate -> D-Glycerate 2-phosphate + ADP + H+  (cytosol)
   Genes: WP_091652459.1

5. Phosphoglycerate dehydrogenase, EC 1.1.1.95
   3-Phospho-D-glycerate + NAD+ -> 3-Phosphohydroxypyruvate + H+ + NADH  (cytosol)
   Genes: WP_091647602.1 or WP_091648010.1 or WP_091648537.1 or WP_091649462.1 or WP_091651642.1 or WP_091652914.1

6. Phosphoserine transaminase, EC 2.6.1.52
   3-Phosphohydroxypyruvate + L-Glutamate -> 2-Oxoglutarate + O-Phospho-L-serine  (cytosol)
   Genes: WP_091648535.1

7. Phosphoserine phosphatase (L-serine), EC 3.1.3.3
   H2O + O-Phospho-L-serine -> Phosphate + L-Serine  (cytosol)
   Genes: WP_091648842.1

8. L-serine deaminase, EC 4.3.1.19
   L-Serine -> Ammonium + Pyruvate  (cytosol)
   Genes: WP_091652142.1 or (WP_091651970.1 and WP_091651972.1)

9. L-threonine dehydrogenase, EC 1.1.1.103
   NAD+ + L-Threonine -> L-2-Amino-3-oxobutanoate + H+ + NADH  (cytosol)
   Genes: WP_091648497.1 or WP_091653245.1

Genes: WP_091650313.1, WP_091647737.1, WP_091652459.1, WP_091647920.1, WP_091647602.1, WP_091648010.1, WP_091648537.1, WP_091649462.1, WP_091651642.1, WP_091652914.1, WP_091648535.1, WP_091648842.1, WP_091652142.1, WP_091651970.1, WP_091651972.1, WP_091648497.1, WP_091653245.1

Subsystem: Glycine and Serine Metabolism